Path2Models BMID000000142766: Synthesis and degradation of ketone bodies
Organism: Pseudomonas fluorescens A506
4 reactions and 11 genes.
The model assigns no subsystems; reactions are grouped by the KEGG pathway of their KEGG reaction, so a group may be only a fragment of its pathway. Arrows are two-way because the pipeline did not curate directions.

1. (R)-3-Hydroxybutanoate:NAD+ oxidoreductase, EC 1.1.1.30
   (R)-3-hydroxybutanoate + NAD(+) <-> H(+) + NADH(2-) + acetoacetate  (intracellular)
   Genes: PflA506_2397
   KEGG R01361

2. (S)-3-hydroxy-3-methylglutaryl-CoA acetoacetate-lyase (acetyl-CoA-forming), EC 4.1.3.4
   acetoacetate + acetyl-CoA(4-) <-> (3S)-3-hydroxy-3-methylglutaryl-CoA(5-)  (intracellular)
   Genes: PflA506_3258
   KEGG R01360

3. succinyl-CoA:acetoacetate CoA-transferase, EC 2.8.3.5
   acetoacetate + succinyl-CoA(5-) <-> acetoacetyl-CoA(4-) + succinate(2-)  (intracellular)
   Genes: PflA506_2120 or PflA506_2121
   KEGG R00410

4. Acetyl-CoA:acetyl-CoA C-acetyltransferase, EC 2.3.1.16, 2.3.1.9
   CoA + acetoacetyl-CoA(4-) <-> 2 acetyl-CoA(4-)  (intracellular)
   Genes: PflA506_0633 or PflA506_2119 or PflA506_2282 or PflA506_2503 or PflA506_2697 or PflA506_3628 or PflA506_3967
   KEGG R00238